# Benzoate degradation - Streptococcus suis YB51 (serotype 3)
KEGG pathway ssuy00362
Organism: Streptococcus suis YB51 (serotype 3) (Prokaryotes > Bacteria > Bacilli > Streptococcus)
The steps and any description are KEGG's general ones. This genome's genes are matched to them by orthology.
Class: Metabolism > Xenobiotics biodegradation and metabolism

## Reactions
2-Hydroxymuconate <=> gamma-Oxalocrotonate (R03966, EC 5.3.2.6). Catalysed by 4-oxalocrotonate tautomerase: 4-oxalocrotonate tautomerase (YB51_4825).
Acetoacetyl-CoA => Acetyl-CoA. 2 Acetyl-CoA <=> CoA + Acetoacetyl-CoA (R00238, EC 2.3.1.9). Catalysed by acetyl-CoA C-acetyltransferase: YB51_7325.
